Galactose metabolism in Streptococcus agalactiae CCUG 24810
Subsystem of AGORA2 Streptococcus agalactiae CCUG 24810, a genome-scale metabolic model of Streptococcus agalactiae CCUG 24810, version 2.01. It holds 8 reactions and 9 genes.

- 2-Dehydro-3-deoxy-D-galactonate 6-phosphate <-> Glyceraldehyde 3-phosphate + Pyruvate in the cytosol. 2-dehydro-3-deoxy-6-phosphogalactonate aldolase (EC 4.1.2.21), encoded by SAG0052_RS119645 or WP_000358073.1. MetaNetX MNXR55208.
- D-Tagatose 1,6-biphosphate <-> Dihydroxyacetone phosphate + Glyceraldehyde 3-phosphate in the cytosol. Tagatose-bisphosphate aldolase (EC 4.1.2.40), encoded by SAG0052_RS118275. MetaNetX MNXR51075.
- 6-Phospho-D-galactose <-> D-Tagatose 6-phosphate in the cytosol. galactose-6-phosphate isomerase (EC 5.3.1.26), encoded by SAG0052_RS118290 or SAG0052_RS118285. MetaNetX MNXR55526.
- ATP + D-Galactose -> ADP + D-galactopyranose 1-phosphate + H+ in the cytosol. Galactokinase (EC 2.7.1.6), no gene assigned. MetaNetX MNXR32659.
- D-galactopyranose 1-phosphate + H+ + UTP <-> Diphosphate + UDP-D-galactose(2-) in the cytosol. Galactose-1-Phosphate Uridylyltransferase (EC 2.7.7.10, 2.7.7.64), encoded by SAG0052_RS111885. Rhea 14212; KEGG R00502; MetaNetX MNXR100014.
- UDPglucose <-> UDP-D-galactose(2-) in the cytosol. UDPglucose 4-Epimerase (EC 5.1.3.2), encoded by SAG0052_RS118250. KEGG R00291; MetaNetX MNXR105057.
- D-galactopyranose 1-phosphate + UDPglucose <-> D-Glucose 1-phosphate + UDP-D-galactose(2-) in the cytosol. UDPglucose-Hexose-1-Phosphate Uridylyltransferase (EC 2.7.7.12), no gene assigned. KEGG R00955; MetaNetX MNXR105090.
- D-Glucose 1-phosphate + H+ + UTP <-> Diphosphate + UDPglucose in the cytosol. UTP-Glucose-1-Phosphate Uridylyltransferase (EC 2.7.7.9), encoded by galU or SAG0052_RS121760. MetaNetX MNXR69105.

Genes: SAG0052_RS119645, WP_000358073.1, SAG0052_RS118290, SAG0052_RS118285, SAG0052_RS111885, galU, SAG0052_RS121760, SAG0052_RS118275, SAG0052_RS118250